iCTH775 (maranasgroup/iCTH669): Naphthalene degradation
Organism: an organism or community that the file does not name
6 reactions and 4 genes.
The model file names no subsystems; reactions are grouped by the subsystem or pathway that their identifiers have in BiGG, VMH, KEGG or MetaCyc, so a group may be only a fragment of its pathway.

1. Naphthyl-2-hydroxymethylsuccinyl-CoA hydratase, EC 4.2.1.-
   Naphthyl-2-methylene-succinyl-CoA + H2O_c ⇌ Naphthyl-2-hydroxymethyl-succinyl CoA  (cytosol)
   Genes: CLO1313_RS15230_CDS_1 [CLO1313_RS15230] or CLO1313_RS01215_CDS_1 [CLO1313_RS01215] or CLO1313_RS14765_CDS_1 [CLO1313_RS14765]
   KEGG R06906

2. 2-hydroxy-3-methylbenzalpyruvate hydratase-aldolase, EC 4.2.1.-
   2-Hydroxy-3-methylbenzalpyruvate + H2O_c → 3-Methylsalicylaldehyde + Pyruvate_c  (cytosol)
   Genes: CLO1313_RS15230_CDS_1 [CLO1313_RS15230] or CLO1313_RS01215_CDS_1 [CLO1313_RS01215] or CLO1313_RS14765_CDS_1 [CLO1313_RS14765]
   KEGG R06913

3. 1-hydroxymethylnaphthalene:NAD+ oxidoreductase, EC 1.1.1.1
   1-Naphthalenemethanol + NAD_c ⇌ 1-Naphthaldehyde + H plus c + NADH_c  (cytosol)
   Genes: GenBank_iron__containing_alcohol_dehydrogenase
   KEGG R06917; MetaNetX MNXR16994

4. (2-naphthyl)methanol:NAD+ oxidoreductase, EC 1.1.1.1
   (2-Naphthyl)methanol + NAD_c ⇌ 2-Naphthaldehyde + H plus c + NADH_c  (cytosol)
   Genes: GenBank_iron__containing_alcohol_dehydrogenase
   KEGG R06927; MetaNetX MNXR12173

5. 2-hydroxy-3-carboxy-benzalpyruvate hydratase-aldolase, EC 4.2.1.-
   2-Hydroxy-3-carboxybenzalpyruvate + H2O_c → 3-Formylsalicylic acid + Pyruvate_c  (cytosol)
   Genes: CLO1313_RS15230_CDS_1 [CLO1313_RS15230] or CLO1313_RS01215_CDS_1 [CLO1313_RS01215] or CLO1313_RS14765_CDS_1 [CLO1313_RS14765]
   KEGG R06923

6. 2-hydroxy-4-hydroxymethylbenzalpyruvate hydratase-aldolase, EC 4.2.1.-
   2-Hydroxy-4-hydroxymethylbenzalpyruvate + H2O_c → 4-Hydroxymethylsalicylaldehyde + Pyruvate_c  (cytosol)
   Genes: CLO1313_RS15230_CDS_1 [CLO1313_RS15230] or CLO1313_RS01215_CDS_1 [CLO1313_RS01215] or CLO1313_RS14765_CDS_1 [CLO1313_RS14765]
   KEGG R06934